One subsystem of KBase model GCF_002211765.1, a genome-scale metabolic model of Idiomarina piscisalsi: 3 reactions and 3 genes.
The model file names no subsystems; reactions are grouped by the subsystem or pathway that their identifiers have in BiGG, VMH, KEGG or MetaCyc, so a group may be only a fragment of its pathway.

1. 6-Carboxyhexanoyl-CoA:L-alanine C-carboxyhexanoyltransferase (decarboxylating), EC 2.3.1.47
   L-Alanine + H+ + Pimeloyl-CoA → CoA + CO2 + 8-Amino-7-oxononanoate  (cytosol)
   Genes: CEW91_RS06105
   KEGG R03210

2. S-Adenosyl-L-methionine:8-amino-7-oxononanoate aminotransferase, EC 2.6.1.62
   S-Adenosyl-L-methionine + 8-Amino-7-oxononanoate ⇌ 7-8-Diaminononanoate + S-Adenosyl-4-methylthio-2-oxobutanoate  (cytosol)
   Genes: CEW91_RS06095
   KEGG R03231

3. 7,8-Diaminononanoate:carbon-dioxide cyclo-ligase, EC 6.3.3.3
   ATP + CO2 + 7-8-Diaminononanoate → ADP + Phosphate + 3 H+ + Dethiobiotin  (cytosol)
   Genes: CEW91_RS06115
   KEGG R03182

Subsystem: Biotin metabolism